# Cardiolipin Biosynthesis CL(18:0/18:4(6Z,9Z,12Z,15Z)/14:0/22:5(4Z,7Z,10Z,13Z,16Z)) (SMP0212805)

Organism: Homo sapiens
Category: Metabolite Pathway / Metabolic

## Reactions among these elements
1. Dihydroxyacetone phosphate + NADH => Glycerol 3-phosphate + NAD; catalysed by Glycerol-3-phosphate dehydrogenase [NAD(+)], cytoplasmic (GPD1)
2. LysoPA(18:0/0:0) + Stearidonoyl-CoA => Coenzyme A + PA(18:0/18:4(6Z,9Z,12Z,15Z)); catalysed by 1-Acyl-sn-glycerol-3-phosphate acyltransferase epsilon

## Proteins
Glycerol-3-phosphate dehydrogenase [NAD(+)], cytoplasmic (GPD1, P21695); 1-Acyl-sn-glycerol-3-phosphate acyltransferase epsilon (AGPAT5, Q9NUQ2); Phosphatidate cytidylyltransferase 2 (CDS2, O95674); CDP-diacylglycerol--glycerol-3-phosphate 3-phosphatidyltransferase, mitochondrial (PGS1, Q32NB8); Phosphatidylglycerophosphatase and protein-tyrosine phosphatase 1 (PTPMT1, Q8WUK0); Cardiolipin synthase (CRLS1, Q9UJA2); Glycerol-3-phosphate acyltransferase

## Genes in the diagram
GPAM

## Metabolites
Coenzyme A; Cytidine monophosphate; Cytidine triphosphate; Dihydroxyacetone phosphate; Glycerol 3-phosphate; Heptadecanoyl-CoA; Hydrogen Ion; LysoPA(18:0/0:0); NAD; NADH; PA(18:0/18:4(6Z,9Z,12Z,15Z)); PG(16:0/16:0); Phosphate; Pyrophosphate; Stearidonoyl-CoA; Water

## Summary
Cardiolipin (CL) is an important component of the inner mitochondrial membrane where it constitutes about 20% of the total lipid composition. It is essential for the optimal function of numerous enzymes that are involved in mitochondrial energy metabolism (Wikipedia). Cardiolipin biosynthesis occurs mainly in the mitochondria, but there also exists an alternative synthesis route for CDP-diacylglycerol that takes place in the endoplasmic reticulum. This second route may supplement this pathway. All membrane-localized enzymes are coloured dark green in the image. First, dihydroxyacetone phosphate (or glycerone phosphate) from glycolysis is used by the cytosolic enzyme glycerol-3-phosphate dehydrogenase [NAD(+)] to synthesize sn-glycerol 3-phosphate. Second, the mitochondrial outer membrane enzyme glycerol-3-phosphate acyltransferase esterifies an acyl-group to the sn-1 position of sn-glycerol 3-phosphate to form 1-acyl-sn-glycerol 3-phosphate (lysophosphatidic acid or LPA). Third, the enzyme 1-acyl-sn-glycerol-3-phosphate acyltransferase converts LPA into phosphatidic acid (PA or 1,2-diacyl-sn-glycerol 3-phosphate) by esterifying an acyl-group to the sn-2 position of the glycerol backbone. PA is then transferred to the inner mitochondrial membrane to continue cardiolipin synthesis. Fourth, magnesium-dependent phosphatidate cytidylyltransferase catalyzes the conversion of PA into CDP-diacylglycerol. Fifth, CDP-diacylglycerol--glycerol-3-phosphate 3-phosphatidyltransferase synthesizes phosphatidylglycerophosphate (PGP). Sixth, phosphatidylglycerophosphatase and protein-tyrosine phosphatase dephosphorylates PGP to form phosphatidylglycerol (PG). Last, cardiolipin synthase catalyzes the synthesis of cardiolipin by transferring a phosphatidyl group from a second CDP-diacylglycerol to PG. It requires a divalent metal cation cofactor.

## References
PMID 16678169, PMID 21173190, PMID 22409430, PMID 18238778, PMID 16460752, PMID 24549054, PMID 7772607, PMID 14702039, PMID 17974005